Pathway: Biosynthesis of secondary metabolites - Rubripirellula lacrimiformis (part 2 of 2)
KEGG pathway rlc01110
Organism: Rubripirellula lacrimiformis (Prokaryotes > Bacteria > Planctomycetota > Rubripirellula)
Projected from a reference pathway through KEGG orthologs, so not all of it need apply to this organism.
Only part of this genome's gene assignments is listed here.

## Further reactions
Acetyl-CoA <=> Malonyl-CoA. ATP + Acetyl-CoA + HCO3- <=> ADP + Orthophosphate + Malonyl-CoA (R00742, EC 6.4.1.2). Catalysed by acetyl-CoA carboxylase, biotin carboxylase subunit: accC (K227x_28040); acetyl-CoA carboxylase carboxyl transferase subunit alpha: accA (K227x_09070); acetyl-CoA carboxylase carboxyl transferase subunit beta: accD (K227x_51650); acetyl-CoA carboxylase biotin carboxyl carrier protein: accB (K227x_28050).
Acetaldehyde <=> Acetate. Acetaldehyde + NAD+ + H2O <=> Acetate + NADH + H+ (R00710, EC 1.2.1.3). Catalysed by aldehyde dehydrogenase (NAD+): betB (K227x_16610), aldA (K227x_55870).
Acetate <=> Acetyl-CoA. ATP + Acetate + CoA <=> AMP + Diphosphate + Acetyl-CoA (R00235, EC 6.2.1.1). Catalysed by acetyl-CoA synthetase: acsA (K227x_29450).
Propanoyl-CoA + Acetyl-CoA <=> 2-Methylacetoacetyl-CoA. Propanoyl-CoA + Acetyl-CoA <=> CoA + 2-Methylacetoacetyl-CoA (R00927, EC 2.3.1.16). Catalysed by acetyl-CoA acyltransferase: phbA.
Malonyl-CoA <=> Dodecanoyl-[acyl-carrier protein]. Malonyl-CoA + Acetyl-CoA <=> Dodecanoyl-[acyl-carrier protein] (R11671). Catalysed by 3-oxoacyl-[acyl-carrier protein] reductase: ycdF (K227x_03510), fabG_1 (K227x_14100), fabG_2 (K227x_14740), fabG_3 (K227x_17260); enoyl-[acyl-carrier protein] reductase I: fabI_1 (K227x_01930), fabI_2 (K227x_20150); [acyl-carrier-protein] S-malonyltransferase: fabD.
L-Aspartate <=> Oxaloacetate. L-Aspartate + 2-Oxoglutarate <=> Oxaloacetate + L-Glutamate (R00355, EC 2.6.1.1). Catalysed by aspartate aminotransferase: aspC_2.
Oxaloacetate <=> Phosphoenolpyruvate. ATP + Oxaloacetate <=> ADP + Phosphoenolpyruvate + CO2 (R00341, EC 4.1.1.49). Catalysed by phosphoenolpyruvate carboxykinase (ATP): pckA (K227x_44120).
Pyruvate <=> Phosphoenolpyruvate. ATP + Pyruvate <=> ADP + Phosphoenolpyruvate (R00200, EC 2.7.1.40). Catalysed by pyruvate kinase: pyk (K227x_63180).
Pyruvate <=> Acetyl-CoA. Pyruvate + CoA + NAD+ <=> Acetyl-CoA + CO2 + NADH + H+ (R00209, EC 1.2.1.104). Catalysed by pyruvate dehydrogenase E1 component: aceE (K227x_17250); dihydrolipoyl dehydrogenase: lpdA, lpdG; pyruvate dehydrogenase E2 component (dihydrolipoyllysine-residue acetyltransferase): pdhC (K227x_17240).
Pyruvate <=> Acetyl-CoA. 2 Reduced ferredoxin + Acetyl-CoA + CO2 + 2 H+ <=> 2 Oxidized ferredoxin + Pyruvate + CoA (R01196, EC 1.2.7.11). Catalysed by 2-oxoglutarate/2-oxoacid ferredoxin oxidoreductase subunit alpha: korA (K227x_37650); 2-oxoglutarate/2-oxoacid ferredoxin oxidoreductase subunit beta: korB (K227x_37640).
4-Coumarate <=> 4-Hydroxystyrene. 4-Coumarate <=> 4-Hydroxystyrene + CO2 (R02952, EC 4.1.1.102). Catalysed by flavin prenyltransferase: K227x_37180.
Sinapyl alcohol <=> Syringyl lignin (R03919, EC 1.11.1.21). Catalysed by catalase-peroxidase: katG (K227x_20930).
L-Tyrosine <=> 3-(4-Hydroxyphenyl)pyruvate. L-Tyrosine + 2-Oxoglutarate <=> 3-(4-Hydroxyphenyl)pyruvate + L-Glutamate (R00734, EC 2.6.1.1, 2.6.1.9). Catalysed by aspartate aminotransferase: aspC_2; histidinol-phosphate aminotransferase: hisC.
Coniferyl alcohol <=> Guaiacyl lignin (R02596, EC 1.11.1.21). Catalysed by catalase-peroxidase: katG.
4-Coumaryl alcohol <=> p-Hydroxyphenyl lignin (R04007, EC 1.11.1.21). Catalysed by catalase-peroxidase: katG.
Dimethylallyl diphosphate <=> tRNA containing 6-isopentenyladenosine. Dimethylallyl diphosphate + tRNA adenine <=> Diphosphate + tRNA containing 6-isopentenyladenosine (R01122, EC 2.5.1.75). Catalysed by tRNA dimethylallyltransferase: miaA (K227x_49300).
Dimethylallyl diphosphate <=> 1-Hydroxy-2-methyl-2-butenyl 4-diphosphate. Dimethylallyl diphosphate + 2 Oxidized ferredoxin + H2O <=> 1-Hydroxy-2-methyl-2-butenyl 4-diphosphate + 2 Reduced ferredoxin + 2 H+ (R08210, EC 1.17.7.4). Catalysed by 4-hydroxy-3-methylbut-2-en-1-yl diphosphate reductase: ispH.
Chorismate <=> 3-[(1-Carboxyvinyl)oxy]benzoate. Chorismate <=> 3-[(1-Carboxyvinyl)oxy]benzoate + H2O (R10666, EC 4.2.1.151). Catalysed by chorismate dehydratase: mqnA (K227x_16700).
3-[(1-Carboxyvinyl)oxy]benzoate <=> 6-Amino-6-deoxyfutalosine. S-Adenosyl-L-methionine + 3-[(1-Carboxyvinyl)oxy]benzoate + H2O <=> 6-Amino-6-deoxyfutalosine + L-Methionine + HCO3- (R10667, EC 2.5.1.120). Catalysed by aminodeoxyfutalosine synthase: mqnE_2 (K227x_22030).
Dehypoxanthine futalosine <=> Cyclic dehypoxanthine futalosine. Dehypoxanthine futalosine + S-Adenosyl-L-methionine <=> Cyclic dehypoxanthine futalosine + 5'-Deoxyadenosine + L-Methionine (R08588, EC 1.21.98.1). Catalysed by cyclic dehypoxanthinyl futalosine synthase: mqnE_1 (K227x_16690).
Cyclic dehypoxanthine futalosine <=> 1,4-Dihydroxy-6-naphthoate. Cyclic dehypoxanthine futalosine <=> 1,4-Dihydroxy-6-naphthoate + Glycerone (R08589, EC 4.1.99.29). Catalysed by 5,8-dihydroxy-2-naphthoate synthase: mqnD (K227x_44810).
Menaquinone <=> Menaquinol. Menaquinone + H+ + NADH <=> Menaquinol + NAD+ (R02964, EC 1.6.5.2). Catalysed by NAD(P)H dehydrogenase (quinone): qorB (K227x_34460).
Futalosine <=> Dehypoxanthine futalosine. Futalosine + H2O <=> Dehypoxanthine futalosine + Hypoxanthine (R08587, EC 3.2.2.26). Catalysed by futalosine hydrolase: mqnB (K227x_44820).
Phylloquinol <=> Phylloquinone. Phylloquinone + NADH + H+ <=> Phylloquinol + NAD+ (R03816, EC 1.6.5.2). Catalysed by NAD(P)H dehydrogenase (quinone): qorB.
L-Valine <=> 3-Methyl-2-oxobutanoic acid. L-Valine + Pyruvate <=> 3-Methyl-2-oxobutanoic acid + L-Alanine (R01215, EC 2.6.1.66). Catalysed by valine--pyruvate aminotransferase: avtA (K227x_12330).
2-Oxoglutarate <=> Succinyl-CoA. 2 Reduced ferredoxin + Succinyl-CoA + CO2 + 2 H+ <=> 2 Oxidized ferredoxin + 2-Oxoglutarate + CoA (R01197, EC 1.2.7.11, 1.2.7.3). Catalysed by 2-oxoglutarate/2-oxoacid ferredoxin oxidoreductase subunit alpha: korA; 2-oxoglutarate/2-oxoacid ferredoxin oxidoreductase subunit beta: korB.
2-Oxoglutarate <=> Succinyl-CoA. 2-Oxoglutarate + CoA + NAD+ <=> Succinyl-CoA + CO2 + NADH + H+ (R08549, EC 1.2.1.105). Catalysed by 2-oxoglutarate dehydrogenase E1 component: sucA (K227x_08050); dihydrolipoyl dehydrogenase: lpdA, lpdG; 2-oxoglutarate dehydrogenase E2 component (dihydrolipoamide succinyltransferase): sucB (K227x_43340).
L-Glutamate <=> 2-Oxoglutarate. 2 L-Glutamate + NADP+ <=> L-Glutamine + 2-Oxoglutarate + NADPH + H+ (R00114, EC 1.4.1.13). Catalysed by glutamate synthase (NADPH) large chain: gltB_2 (K227x_15660); glutamate synthase (NADPH) small chain: gltB_1 (K227x_15650).
L-Glutamate <=> L-Glutamyl 5-phosphate. ATP + L-Glutamate <=> ADP + L-Glutamyl 5-phosphate (R00239, EC 2.7.2.11). Catalysed by glutamate 5-kinase: proB (K227x_61630).
L-Glutamate <=> N-Acetyl-L-glutamate. Acetyl-CoA + L-Glutamate <=> CoA + N-Acetyl-L-glutamate (R00259, EC 2.3.1.1). Catalysed by amino-acid N-acetyltransferase: argA (K227x_60340); glutamate N-acetyltransferase / amino-acid N-acetyltransferase: argJ (K227x_46140).
N-Acetyl-L-glutamate <=> N-Acetyl-L-glutamate 5-phosphate. ATP + N-Acetyl-L-glutamate <=> ADP + N-Acetyl-L-glutamate 5-phosphate (R02649, EC 2.7.2.8). Catalysed by acetylglutamate kinase: argB (K227x_19620).
L-Glutamate + L-Aspartate 4-semialdehyde <=> 2-Oxoglutarate + L-2,4-Diaminobutanoate (R06977, EC 2.6.1.76). Catalysed by diaminobutyrate-2-oxoglutarate transaminase: ectB (K227x_50560).
Uroporphyrinogen I <=> Coproporphyrinogen I. Uroporphyrinogen I <=> Coproporphyrinogen I + 4 CO2 (R04972, EC 4.1.1.37). Catalysed by uroporphyrinogen decarboxylase: hemE.
Coproporphyrinogen III <=> Coproporphyrin III. Coproporphyrinogen III + 3 Oxygen <=> Coproporphyrin III + 3 Hydrogen peroxide (R04178, EC 1.3.3.15). Catalysed by protoporphyrinogen/coproporphyrinogen III oxidase: hemY_1, hemY_2.
Heme <=> Heme O. Heme + H2O + trans,trans-Farnesyl diphosphate <=> Heme O + Diphosphate (R07411, EC 2.5.1.141). Catalysed by heme o synthase: cyoE (K227x_08690).
Heme O <=> Heme A. Heme O + H2O + 2 Acceptor <=> Heme A + 2 Reduced acceptor (R07412, EC 1.17.99.9). Catalysed by heme a synthase: ctaA (K227x_08680).
3-Phospho-D-glycerate <=> 3-Phospho-D-glyceroyl phosphate. ATP + 3-Phospho-D-glycerate <=> ADP + 3-Phospho-D-glyceroyl phosphate (R01512, EC 2.7.2.3). Catalysed by phosphoglycerate kinase: pgk (K227x_29560).
3-Phospho-D-glycerate <=> 3-Phosphonooxypyruvate. 3-Phospho-D-glycerate + NAD+ <=> 3-Phosphonooxypyruvate + NADH + H+ (R01513, EC 1.1.1.95). Catalysed by D-3-phosphoglycerate dehydrogenase / 2-oxoglutarate reductase: serA (K227x_09150).
L-Serine <=> Pyruvate. L-Serine <=> Pyruvate + Ammonia (R00220, EC 4.3.1.17, 4.3.1.19). Catalysed by L-serine dehydratase: sdaA (K227x_56730); threonine dehydratase: ilvA (K227x_22260), tdcB (K227x_32020).
L-Serine <=> O-Phospho-L-serine. O-Phospho-L-serine + H2O <=> L-Serine + Orthophosphate (R00582, EC 3.1.3.3). Catalysed by phosphoserine phosphatase: serB (K227x_29840).
O-Phospho-L-serine <=> 3-Phosphonooxypyruvate. O-Phospho-L-serine + 2-Oxoglutarate <=> 3-Phosphonooxypyruvate + L-Glutamate (R04173, EC 2.6.1.52). Catalysed by phosphoserine aminotransferase: serC (K227x_09160).
L-Homocysteine <=> L-Methionine. 5-Methyltetrahydrofolate + L-Homocysteine <=> Tetrahydrofolate + L-Methionine (R00946, EC 2.1.1.13). Catalysed by 5-methyltetrahydrofolate--homocysteine methyltransferase: metH (K227x_10700).
2-(2'-Methylthio)ethylmalic acid <=> 3-(2'-Methylthio)ethylmalic acid (R08620, EC 4.2.1.170). Catalysed by 3-isopropylmalate/(R)-2-methylmalate dehydratase large subunit: leuC1.
2-Oxo-5-methylthiopentanoic acid <=> Homomethionine. 2-Oxo-5-methylthiopentanoic acid + L-Amino acid <=> Homomethionine + 2-Oxo acid (R08622, EC 2.6.1.-). Catalysed by branched-chain amino acid aminotransferase: ilvE, K227x_50690.
D-Glycerate <=> 2-Phospho-D-glycerate. D-Glycerate + ATP <=> 2-Phospho-D-glycerate + ADP (R08572, EC 2.7.1.165). Catalysed by glycerate 2-kinase: ttuD (K227x_25610).
2-Phospho-D-glycerate <=> Phosphoenolpyruvate. 2-Phospho-D-glycerate <=> Phosphoenolpyruvate + H2O (R00658, EC 4.2.1.11). Catalysed by enolase 1/2/3: eno (K227x_47540).
2-Phospho-D-glycerate <=> 3-Phospho-D-glycerate (R01518, EC 5.4.2.11, 5.4.2.12). Catalysed by 2,3-bisphosphoglycerate-dependent phosphoglycerate mutase: gpmA_1 (K227x_05240), gpmA_2 (K227x_23960); 2,3-bisphosphoglycerate-independent phosphoglycerate mutase: gpmI (K227x_11540); 2,3-bisphosphoglycerate-dependent phosphoglycerate mutase: K227x_45080.
Ammonia <=> L-Glutamine. L-Glutamine + H2O <=> L-Glutamate + Ammonia (R00256, EC 3.5.1.2, 6.3.5.5). Catalysed by carbamoyl-phosphate synthase large subunit: carB; carbamoyl-phosphate synthase small subunit: carA; phosphoribosylformylglycinamidine synthase subunit PurQ / glutaminase: purQ (K227x_08020).
L-Proline <=> (S)-1-Pyrroline-5-carboxylate. L-Proline + NAD+ <=> (S)-1-Pyrroline-5-carboxylate + NADH + H+ (R01248, EC 1.5.1.2). Catalysed by pyrroline-5-carboxylate reductase: proC (K227x_19630).
L-Proline <=> (S)-1-Pyrroline-5-carboxylate. L-Proline + NADP+ <=> (S)-1-Pyrroline-5-carboxylate + NADPH + H+ (R01251, EC 1.5.1.2). Catalysed by pyrroline-5-carboxylate reductase: proC.
L-Proline <=> (S)-1-Pyrroline-5-carboxylate. L-Proline + Quinone <=> (S)-1-Pyrroline-5-carboxylate + Hydroquinone (R01253, EC 1.5.5.2). Catalysed by RHH-type transcriptional regulator, proline utilization regulon repressor / proline dehydrogenase / delta 1-pyrroline-5-carboxylate dehydrogenase: putA (K227x_09170).
ATP + Glycerol <=> ADP + sn-Glycerol 3-phosphate (R00847, EC 2.7.1.30). Catalysed by glycerol kinase: glpK (K227x_63810).
Links D-Glyceraldehyde and D-Glycerate. D-Glyceraldehyde + NAD+ + H2O <=> D-Glycerate + NADH + H+ (R01752, EC 1.2.1.3). Catalysed by aldehyde dehydrogenase (NAD+): betB, aldA.
Phosphatidylserine <=> Phosphatidylethanolamine. Phosphatidylserine <=> Phosphatidylethanolamine + CO2 (R02055, EC 4.1.1.65). Catalysed by phosphatidylserine decarboxylase: psd (K227x_00170).
Phosphatidate <=> CDP-diacylglycerol. CTP + Phosphatidate <=> Diphosphate + CDP-diacylglycerol (R01799, EC 2.7.7.41). Catalysed by phosphatidate cytidylyltransferase: cdsA_1 (K227x_11600), cdsA_2 (K227x_18560), cdsA_3 (K227x_46380).
CDP-diacylglycerol <=> Phosphatidylcholine. CDP-diacylglycerol + Choline <=> CMP + Phosphatidylcholine (R05794, EC 2.7.8.24). Catalysed by phosphatidylcholine synthase: pcs (K227x_14550).
1,2-Diacyl-sn-glycerol <=> Phosphatidate. ATP + 1,2-Diacyl-sn-glycerol <=> ADP + Phosphatidate (R02240, EC 2.7.1.107). Catalysed by diacylglycerol kinase (ATP): dgkA (K227x_01100); diacylglycerol kinase (ATP): dagK (K227x_57730).
Phosphatidylethanolamine <=> Phosphatidyl-N-methylethanolamine. S-Adenosyl-L-methionine + Phosphatidylethanolamine <=> S-Adenosyl-L-homocysteine + Phosphatidyl-N-methylethanolamine (R02056, EC 2.1.1.17). Catalysed by phosphatidylethanolamine/phosphatidyl-N-methylethanolamine N-methyltransferase: rsmA_1 (K227x_01670), ycgJ_3 (K227x_22950).
Phosphatidyl-N-methylethanolamine <=> Phosphatidyl-N-dimethylethanolamine. S-Adenosyl-L-methionine + Phosphatidyl-N-methylethanolamine <=> S-Adenosyl-L-homocysteine + Phosphatidyl-N-dimethylethanolamine (R03424, EC 2.1.1.71). Catalysed by phosphatidylethanolamine/phosphatidyl-N-methylethanolamine N-methyltransferase: rsmA_1, ycgJ_3.
Phosphatidyl-N-dimethylethanolamine <=> Phosphatidylcholine. S-Adenosyl-L-methionine + Phosphatidyl-N-dimethylethanolamine <=> S-Adenosyl-L-homocysteine + Phosphatidylcholine (R01320, EC 2.1.1.71). Catalysed by phosphatidylethanolamine/phosphatidyl-N-methylethanolamine N-methyltransferase: rsmA_1, ycgJ_3.
ADP <=> ATP. ATP + NDP <=> ADP + Nucleoside triphosphate (R00331, EC 2.7.4.6). Catalysed by nucleoside-diphosphate kinase: ndk (K227x_37470).
L-Glutamate 5-semialdehyde <=> L-Glutamyl 5-phosphate. L-Glutamate 5-semialdehyde + Orthophosphate + NADP+ <=> L-Glutamyl 5-phosphate + NADPH + H+ (R03313, EC 1.2.1.41). Catalysed by glutamate-5-semialdehyde dehydrogenase: proA (K227x_25980).
N-Acetyl-L-glutamate 5-semialdehyde <=> N-Acetyl-L-glutamate 5-phosphate. N-Acetyl-L-glutamate 5-semialdehyde + Orthophosphate + NADP+ <=> N-Acetyl-L-glutamate 5-phosphate + NADPH + H+ (R03443, EC 1.2.1.38). Catalysed by N-acetyl-gamma-glutamyl-phosphate reductase: argC (K227x_24550).
L-Ornithine <=> Putrescine. L-Ornithine <=> Putrescine + CO2 (R00670, EC 4.1.1.17). Catalysed by ornithine decarboxylase: ldc (K227x_51500).
sn-Glycerol 3-phosphate <=> Glycerone phosphate. sn-Glycerol 3-phosphate + FAD <=> Glycerone phosphate + FADH2 (R00848, EC 1.1.5.3). Catalysed by glycerol-3-phosphate dehydrogenase: glpD (K227x_63820).
D-Ribulose 5-phosphate <=> D-Xylulose 5-phosphate (R01529, EC 5.1.3.1). Catalysed by ribulose-phosphate 3-epimerase: rpe (K227x_45980).
2-Polyprenyl-6-methoxy-1,4-benzoquinone <=> 2-Polyprenyl-3-methyl-6-methoxy-1,4-benzoquinone. 2-Polyprenyl-6-methoxy-1,4-benzoquinone + S-Adenosyl-L-methionine <=> 2-Polyprenyl-3-methyl-6-methoxy-1,4-benzoquinone + S-Adenosyl-L-homocysteine (R08774). Catalysed by demethylmenaquinone methyltransferase / 2-methoxy-6-polyprenyl-1,4-benzoquinol methylase: ubiE_3.
D-Fructose 6-phosphate <=> D-Fructose 1,6-bisphosphate. ATP + D-Fructose 6-phosphate <=> ADP + D-Fructose 1,6-bisphosphate (R00756, EC 2.7.1.11). Catalysed by 6-phosphofructokinase 1: pfkA (K227x_04800); ATP-dependent phosphofructokinase / diphosphate-dependent phosphofructokinase: pfp_2 (K227x_47500).
D-Fructose 1,6-bisphosphate <=> Glycerone phosphate + D-Glyceraldehyde 3-phosphate (R01068, EC 4.1.2.13). Catalysed by fructose-bisphosphate aldolase, class II: fbaA (K227x_13000); fructose-bisphosphate aldolase, class I: fbaB (K227x_04680).
D-Glyceraldehyde 3-phosphate <=> 3-Phospho-D-glyceroyl phosphate. D-Glyceraldehyde 3-phosphate + Orthophosphate + NAD+ <=> 3-Phospho-D-glyceroyl phosphate + NADH + H+ (R01061, EC 1.2.1.12). Catalysed by glyceraldehyde 3-phosphate dehydrogenase (phosphorylating): gapA (K227x_00760).
D-Glyceraldehyde 3-phosphate + D-Fructose 6-phosphate <=> D-Erythrose 4-phosphate + D-Xylulose 5-phosphate. D-Fructose 6-phosphate + D-Glyceraldehyde 3-phosphate <=> D-Erythrose 4-phosphate + D-Xylulose 5-phosphate (R01067, EC 2.2.1.1). Catalysed by transketolase: tkt (K227x_17430).
D-Glyceraldehyde 3-phosphate + Sedoheptulose 7-phosphate <=> D-Xylulose 5-phosphate + D-Ribose 5-phosphate. Sedoheptulose 7-phosphate + D-Glyceraldehyde 3-phosphate <=> D-Ribose 5-phosphate + D-Xylulose 5-phosphate (R01641, EC 2.2.1.1). Catalysed by transketolase: tkt.
D-Ribose 5-phosphate <=> 5-Phospho-alpha-D-ribose 1-diphosphate. ATP + D-Ribose 5-phosphate <=> AMP + 5-Phospho-alpha-D-ribose 1-diphosphate (R01049, EC 2.7.6.1). Catalysed by ribose-phosphate pyrophosphokinase: prs (K227x_45860).
D-Ribose 5-phosphate <=> D-Ribulose 5-phosphate (R01056, EC 5.3.1.6). Catalysed by ribose 5-phosphate isomerase B: rpiB_1 (K227x_15930), rpiB_2 (K227x_17640).
D-Glyceraldehyde 3-phosphate + Sedoheptulose 7-phosphate <=> D-Erythrose 4-phosphate + D-Fructose 6-phosphate. Sedoheptulose 7-phosphate + D-Glyceraldehyde 3-phosphate <=> D-Erythrose 4-phosphate + D-Fructose 6-phosphate (R08575, EC 2.2.1.2). Catalysed by transaldolase: tal (K227x_50790).
D-Fructose 6-phosphate <=> D-Fructose 1,6-bisphosphate. Diphosphate + D-Fructose 6-phosphate <=> Orthophosphate + D-Fructose 1,6-bisphosphate (R00764, EC 2.7.1.90). Catalysed by diphosphate-dependent phosphofructokinase: pfp_1 (K227x_39060); ATP-dependent phosphofructokinase / diphosphate-dependent phosphofructokinase: pfp_2.
2-Oxoadipate <=> Glutaryl-CoA. 2-Oxoadipate + CoA + NAD+ <=> Glutaryl-CoA + CO2 + NADH + H+ (R01933, EC 1.2.1.-). Catalysed by dihydrolipoyl dehydrogenase: lpdA, lpdG; 2-oxoglutarate dehydrogenase E2 component (dihydrolipoamide succinyltransferase): sucB.
Indole <=> L-Tryptophan. L-Serine + Indole <=> L-Tryptophan + H2O (R00674, EC 4.2.1.20). Catalysed by tryptophan synthase alpha chain: trpA; tryptophan synthase beta chain: trpB.
L-Arginine <=> Agmatine. L-Arginine <=> Agmatine + CO2 (R00566, EC 4.1.1.19). Catalysed by arginine decarboxylase: speA (K227x_44580).
Agmatine <=> N-Carbamoylputrescine. Agmatine + H2O <=> N-Carbamoylputrescine + Ammonia (R01416, EC 3.5.3.12). Catalysed by agmatine deiminase: aguA (K227x_59590).
Demethylphosphinothricin <=> N-Acetyldemethylphosphinothricin. Demethylphosphinothricin + Acetyl-CoA <=> N-Acetyldemethylphosphinothricin + CoA (R08871, EC 2.3.1.183). Catalysed by phosphinothricin acetyltransferase: yncA (K227x_21050).
N-Acetylphosphinothricin <=> L-Phosphinothricin. Acetyl-CoA + L-Phosphinothricin <=> CoA + N-Acetylphosphinothricin (R08938, EC 2.3.1.183). Catalysed by phosphinothricin acetyltransferase: yncA.
Isocitrate <=> Oxalosuccinate. Isocitrate + NADP+ <=> Oxalosuccinate + NADPH + H+ (R01899, EC 1.1.1.42). Catalysed by isocitrate dehydrogenase: icd (K227x_25590).
Oxalosuccinate <=> 2-Oxoglutarate. Oxalosuccinate <=> 2-Oxoglutarate + CO2 (R00268, EC 1.1.1.42). Catalysed by isocitrate dehydrogenase: icd.
(S)-Malate <=> Fumarate. (S)-Malate <=> Fumarate + H2O (R01082, EC 4.2.1.2). Catalysed by fumarate hydratase, class II: fumC (K227x_27950).
D-Glucose 1-phosphate <=> alpha-D-Glucose 6-phosphate (R00959, EC 5.4.2.2). Catalysed by phosphoglucomutase: pgm (K227x_23860), pgcA (K227x_47210).
alpha-D-Glucose 6-phosphate <=> beta-D-Glucose 6-phosphate (R02739, EC 5.1.3.15, 5.3.1.9). Catalysed by glucose-6-phosphate 1-epimerase: yeaD (K227x_53010); glucose-6-phosphate isomerase: pgi_1 (K227x_11550), pgi_2 (K227x_62670).
beta-D-Glucose 6-phosphate <=> D-Glucono-1,5-lactone 6-phosphate. beta-D-Glucose 6-phosphate + NADP+ <=> D-Glucono-1,5-lactone 6-phosphate + NADPH + H+ (R02736, EC 1.1.1.363, 1.1.1.49). Catalysed by glucose-6-phosphate 1-dehydrogenase: zwf (K227x_47650).
D-Glucono-1,5-lactone 6-phosphate <=> 6-Phospho-D-gluconate. D-Glucono-1,5-lactone 6-phosphate + H2O <=> 6-Phospho-D-gluconate (R02035, EC 3.1.1.31). Catalysed by 6-phosphogluconolactonase: pgl_3 (K227x_49390); 6-phosphogluconolactonase: pgl_2 (K227x_42580).
6-Phospho-D-gluconate <=> D-Ribulose 5-phosphate. 6-Phospho-D-gluconate + NADP+ <=> D-Ribulose 5-phosphate + CO2 + NADPH + H+ (R01528, EC 1.1.1.44). Catalysed by 6-phosphogluconate dehydrogenase: gndA (K227x_50340).
6-Phospho-D-gluconate <=> D-Ribulose 5-phosphate. 6-Phospho-D-gluconate + NAD+ <=> D-Ribulose 5-phosphate + CO2 + NADH + H+ (R10221, EC 1.1.1.343). Catalysed by 6-phosphogluconate dehydrogenase: gndA.
beta-D-Glucose 6-phosphate <=> D-Glucono-1,5-lactone 6-phosphate. beta-D-Glucose 6-phosphate + NAD+ <=> D-Glucono-1,5-lactone 6-phosphate + NADH + H+ (R10907, EC 1.1.1.363). Catalysed by glucose-6-phosphate 1-dehydrogenase: zwf.
alpha-D-Glucose 6-phosphate <=> beta-D-Fructose 6-phosphate (R02740, EC 5.3.1.9). Catalysed by glucose-6-phosphate isomerase: pgi_1, pgi_2.
alpha-D-Glucose 6-phosphate <=> D-Fructose 6-phosphate (R13199, EC 5.3.1.9). Catalysed by glucose-6-phosphate isomerase: pgi_1, pgi_2.
D-Glucose 1-phosphate <=> D-Glucose 6-phosphate (R08639, EC 5.4.2.2). Catalysed by phosphoglucomutase: pgm, pgcA.
D-Glucose 6-phosphate <=> D-Glucose. ATP + D-Glucose <=> ADP + D-Glucose 6-phosphate (R00299, EC 2.7.1.2). Catalysed by glucokinase: glcK_1 (K227x_08410), glcK_2 (K227x_25490), glcK_3 (K227x_39520), glcK_4 (K227x_43970).
D-Glucono-1,5-lactone <=> D-Gluconic acid. D-Glucono-1,5-lactone + H2O <=> D-Gluconic acid (R01519, EC 3.1.1.17). Catalysed by gluconolactonase: gnl_1 (K227x_21090), gnl_2 (K227x_33320), K227x_36910, gnl_4 (K227x_41680).
D-Glucose 6-phosphate <=> D-Fructose 6-phosphate (R00771, EC 5.3.1.9). Catalysed by glucose-6-phosphate isomerase: pgi_1, pgi_2.
1D-myo-Inositol 3-phosphate <=> myo-Inositol. 1D-myo-Inositol 3-phosphate + H2O <=> myo-Inositol + Orthophosphate (R01187, EC 3.1.3.25). Catalysed by myo-inositol-1(or 4)-monophosphatase: suhB_1 (K227x_36880), suhB_2 (K227x_43570).
Starch <=> D-Glucose 1-phosphate. Starch + Orthophosphate <=> Amylose + D-Glucose 1-phosphate (R02111, EC 2.4.1.1). Catalysed by glycogen phosphorylase: malP_1 (K227x_05190), malP_2 (K227x_52200); 4-alpha-glucanotransferase: malQ (K227x_52190); 4-alpha-glucanotransferase: amyA (K227x_06600).
L-Homoserine <=> O-Succinyl-L-homoserine. Succinyl-CoA + L-Homoserine <=> CoA + O-Succinyl-L-homoserine (R01777, EC 2.3.1.46). Catalysed by homoserine O-acetyltransferase/O-succinyltransferase: metX (K227x_27710).
O-Succinyl-L-homoserine <=> Succinate + L-Cystathionine. O-Succinyl-L-homoserine + L-Cysteine <=> L-Cystathionine + Succinate (R03260, EC 2.5.1.48). Catalysed by cystathionine gamma-synthase: metC_2 (K227x_48040).
Succinate <=> Succinyl-CoA. ATP + Succinate + CoA <=> ADP + Orthophosphate + Succinyl-CoA (R00405, EC 6.2.1.5). Catalysed by succinyl-CoA synthetase alpha subunit: sucD_2 (K227x_15540); succinyl-CoA synthetase beta subunit: sucC (K227x_15550).
Succinate <=> Fumarate. Quinone + Succinate <=> Hydroquinone + Fumarate (R02164, EC 1.3.5.1). Catalysed by succinate dehydrogenase flavoprotein subunit: frdA (K227x_36960); succinate dehydrogenase iron-sulfur subunit: frdB (K227x_36950); succinate dehydrogenase cytochrome b subunit: sdhC (K227x_36970).
L-Threonine <=> Glycine. L-Threonine <=> Glycine + Acetaldehyde (R00751, EC 4.1.2.48). Catalysed by threonine aldolase: ltaA (K227x_09470).
L-Threonine <=> 2-Oxobutanoate. L-Threonine <=> 2-Oxobutanoate + Ammonia (R00996, EC 4.3.1.19). Catalysed by threonine dehydratase: ilvA, tdcB.
Fe-coproporphyrin III <=> Coproporphyrin III. Fe-coproporphyrin III + 2 H+ <=> Coproporphyrin III + Fe2+ (R11329, EC 4.99.1.9). Catalysed by protoporphyrin/coproporphyrin ferrochelatase: hemH.
Aminofructose 6-phosphate <=> Iminoerythrose 4-phosphate. Aminofructose 6-phosphate + D-Ribose 5-phosphate <=> Iminoerythrose 4-phosphate + Sedoheptulose 7-phosphate (R06590, EC 2.2.1.1). Catalysed by transketolase: tkt.
4,4'-Diaponeurosporene <=> 4,4'-Diaponeurosporenic acid. 4,4'-Diaponeurosporene + 3 Reduced acceptor + 3 Oxygen <=> 4,4'-Diaponeurosporenic acid + 3 Acceptor + 4 H2O (R07654). Catalysed by diapolycopene oxygenase: crtP (K227x_30590).
4,4'-Diapolycopene <=> 4,4'-Diapolycopenedial. 4,4'-Diapolycopene + 4 Reduced acceptor + 4 Oxygen <=> 4,4'-Diapolycopenedial + 4 Acceptor + 6 H2O (R09671, EC 1.14.99.44). Catalysed by diapolycopene oxygenase: crtP.
AMP <=> ADP. ATP + AMP <=> 2 ADP (R00127, EC 2.7.4.3). Catalysed by adenylate kinase: adk_1 (K227x_33760), adk_2 (K227x_44440), adk_3 (K227x_49900).
IMP <=> 1-(5'-Phosphoribosyl)-5-formamido-4-imidazolecarboxamide. IMP + H2O <=> 1-(5'-Phosphoribosyl)-5-formamido-4-imidazolecarboxamide (R01127, EC 3.5.4.10). Catalysed by phosphoribosylaminoimidazolecarboxamide formyltransferase / IMP cyclohydrolase: purH (K227x_63760).
IMP <=> Xanthosine 5'-phosphate. IMP + NAD+ + H2O <=> Xanthosine 5'-phosphate + NADH + H+ (R01130, EC 1.1.1.205). Catalysed by IMP dehydrogenase: guaB (K227x_42710).
Xanthosine 5'-phosphate <=> Xanthine. Xanthosine 5'-phosphate + Diphosphate <=> Xanthine + 5-Phospho-alpha-D-ribose 1-diphosphate (R02142, EC 2.4.2.8). Catalysed by hypoxanthine phosphoribosyltransferase: hpt (K227x_31820).
Xanthosine 5'-phosphate <=> Xanthosine. Xanthosine 5'-phosphate + H2O <=> Xanthosine + Orthophosphate (R02719, EC 3.1.3.5). Catalysed by 5'/3'-nucleotidase: surE_1 (K227x_02120), surE_2 (K227x_17440), K227x_62410.
Xanthosine <=> Xanthine. Xanthosine + Orthophosphate <=> Xanthine + alpha-D-Ribose 1-phosphate (R02297, EC 2.4.2.1). Catalysed by purine-nucleoside phosphorylase: punA_1 (K227x_59480), punA_2 (K227x_59490).
L-Asparagine <=> L-Aspartate. L-Asparagine + H2O <=> L-Aspartate + Ammonia (R00485, EC 3.5.1.1). Catalysed by L-asparaginase / beta-aspartyl-peptidase: iaaA (K227x_55590).
Sulfate <=> Adenylyl sulfate. ATP + Sulfate <=> Diphosphate + Adenylyl sulfate (R00529, EC 2.7.7.4). Catalysed by bifunctional enzyme CysN/CysC: cysNC (K227x_38500); sulfate adenylyltransferase subunit 2: cysD (K227x_38490).
L-Asparagine <=> L-Aspartate. ATP + L-Aspartate + L-Glutamine + H2O <=> AMP + Diphosphate + L-Asparagine + L-Glutamate (R00578, EC 6.3.5.4). Catalysed by asparagine synthase (glutamine-hydrolysing): K227x_38700, asnB_2 (K227x_61510).
N-Acetylornithine <=> L-Ornithine. N-Acetylornithine + H2O <=> Acetate + L-Ornithine (R00669, EC 3.5.1.16). Catalysed by acetylornithine deacetylase: argE (K227x_01880).
(S)-Lactate <=> Pyruvate. (S)-Lactate + NAD+ <=> Pyruvate + NADH + H+ (R00703, EC 1.1.1.27). Catalysed by L-lactate dehydrogenase: ldh_1 (K227x_16090), ldh_2 (K227x_57560).
Ethanol <=> Acetaldehyde. Ethanol + NADP+ <=> Acetaldehyde + NADPH + H+ (R00746, EC 1.1.1.2). Catalysed by alcohol/geraniol dehydrogenase (NADP+): ahr (K227x_06490).
5-Phosphoribosylamine <=> 5-Phospho-alpha-D-ribose 1-diphosphate. 5-Phosphoribosylamine + Diphosphate + L-Glutamate <=> L-Glutamine + 5-Phospho-alpha-D-ribose 1-diphosphate + H2O (R01072, EC 2.4.2.14). Catalysed by amidophosphoribosyltransferase: purF (K227x_61640).
L-Leucine <=> 4-Methyl-2-oxopentanoate. L-Leucine + 2-Oxoglutarate <=> 4-Methyl-2-oxopentanoate + L-Glutamate (R01090, EC 2.6.1.42). Catalysed by branched-chain amino acid aminotransferase: ilvE, K227x_50690.
alpha-D-Glucose <=> beta-D-Glucose (R01602, EC 5.1.3.3). Catalysed by aldose 1-epimerase: mro_1 (K227x_24440), mro_2 (K227x_43900).
beta-D-Glucose <=> beta-D-Glucose 6-phosphate. ATP + beta-D-Glucose <=> ADP + beta-D-Glucose 6-phosphate (R01600, EC 2.7.1.2). Catalysed by glucokinase: glcK_1, glcK_2, glcK_3, glcK_4.
Apo-[acyl-carrier protein] <=> Acyl-carrier protein. CoA + Apo-[acyl-carrier protein] <=> Adenosine 3',5'-bisphosphate + Acyl-carrier protein (R01625, EC 2.7.8.7). Catalysed by holo-[acyl-carrier protein] synthase: acpS (K227x_18590).
alpha-D-Glucose <=> alpha-D-Glucose 6-phosphate. ATP + alpha-D-Glucose <=> ADP + alpha-D-Glucose 6-phosphate (R01786, EC 2.7.1.2). Catalysed by glucokinase: glcK_1, glcK_2, glcK_3, glcK_4.
(S)-3-Hydroxybutanoyl-CoA <=> Acetoacetyl-CoA. (S)-3-Hydroxybutanoyl-CoA + NAD+ <=> Acetoacetyl-CoA + NADH + H+ (R01975, EC 1.1.1.35). Catalysed by 3-hydroxyacyl-CoA dehydrogenase / enoyl-CoA hydratase / 3-hydroxybutyryl-CoA epimerase: fadJ (K227x_20200).
N-Acetylornithine <=> N-Acetyl-L-glutamate 5-semialdehyde. N-Acetylornithine + 2-Oxoglutarate <=> N-Acetyl-L-glutamate 5-semialdehyde + L-Glutamate (R02283, EC 2.6.1.11). Catalysed by acetylornithine/N-succinyldiaminopimelate aminotransferase: argD (K227x_19610).
(S)-3-Hydroxybutanoyl-CoA <=> Crotonoyl-CoA. (S)-3-Hydroxybutanoyl-CoA <=> Crotonoyl-CoA + H2O (R03026, EC 4.2.1.17). Catalysed by 3-hydroxyacyl-CoA dehydrogenase / enoyl-CoA hydratase / 3-hydroxybutyryl-CoA epimerase: fadJ.
5-Phosphoribosylamine <=> 5'-Phosphoribosylglycinamide. ATP + 5-Phosphoribosylamine + Glycine <=> ADP + Orthophosphate + 5'-Phosphoribosylglycinamide (R04144, EC 6.3.4.13). Catalysed by phosphoribosylamine---glycine ligase: purD (K227x_08630).
5'-Phosphoribosylglycinamide <=> 5'-Phosphoribosyl-N-formylglycinamide. 10-Formyltetrahydrofolate + 5'-Phosphoribosylglycinamide <=> Tetrahydrofolate + 5'-Phosphoribosyl-N-formylglycinamide (R04325, EC 2.1.2.2). Catalysed by phosphoribosylglycinamide formyltransferase 1: purN (K227x_40970).
5'-Phosphoribosyl-N-formylglycinamide <=> 2-(Formamido)-N1-(5'-phosphoribosyl)acetamidine. ATP + 5'-Phosphoribosyl-N-formylglycinamide + L-Glutamine + H2O <=> ADP + Orthophosphate + 2-(Formamido)-N1-(5'-phosphoribosyl)acetamidine + L-Glutamate (R04463, EC 6.3.5.3). Catalysed by phosphoribosylformylglycinamidine synthase subunit PurQ / glutaminase: purQ; phosphoribosylformylglycinamidine synthase subunit PurSL: purL (K227x_62490).
2-(Formamido)-N1-(5'-phosphoribosyl)acetamidine <=> Aminoimidazole ribotide. ATP + 2-(Formamido)-N1-(5'-phosphoribosyl)acetamidine <=> ADP + Orthophosphate + Aminoimidazole ribotide (R04208, EC 6.3.3.1). Catalysed by phosphoribosylformylglycinamidine cyclo-ligase: purM (K227x_29220).
Aminoimidazole ribotide <=> 5-Carboxyamino-1-(5-phospho-D-ribosyl)imidazole. ATP + Aminoimidazole ribotide + HCO3- <=> ADP + Orthophosphate + 5-Carboxyamino-1-(5-phospho-D-ribosyl)imidazole (R07404, EC 6.3.4.18). Catalysed by 5-(carboxyamino)imidazole ribonucleotide synthase: purK (K227x_36580).
5-Carboxyamino-1-(5-phospho-D-ribosyl)imidazole <=> 1-(5-Phospho-D-ribosyl)-5-amino-4-imidazolecarboxylate (R07405, EC 5.4.99.18). Catalysed by 5-(carboxyamino)imidazole ribonucleotide mutase: purE (K227x_36570).
1-(5-Phospho-D-ribosyl)-5-amino-4-imidazolecarboxylate <=> 1-(5'-Phosphoribosyl)-5-amino-4-(N-succinocarboxamide)-imidazole. ATP + 1-(5-Phospho-D-ribosyl)-5-amino-4-imidazolecarboxylate + L-Aspartate <=> ADP + Orthophosphate + 1-(5'-Phosphoribosyl)-5-amino-4-(N-succinocarboxamide)-imidazole (R04591, EC 6.3.2.6). Catalysed by phosphoribosylaminoimidazole-succinocarboxamide synthase: purC (K227x_42190).
1-(5'-Phosphoribosyl)-5-amino-4-(N-succinocarboxamide)-imidazole <=> 1-(5'-Phosphoribosyl)-5-amino-4-imidazolecarboxamide. 1-(5'-Phosphoribosyl)-5-amino-4-(N-succinocarboxamide)-imidazole <=> Fumarate + 1-(5'-Phosphoribosyl)-5-amino-4-imidazolecarboxamide (R04559, EC 4.3.2.2). Catalysed by adenylosuccinate lyase: purB (K227x_08920).
1-(5'-Phosphoribosyl)-5-amino-4-imidazolecarboxamide <=> 1-(5'-Phosphoribosyl)-5-formamido-4-imidazolecarboxamide. 10-Formyltetrahydrofolate + 1-(5'-Phosphoribosyl)-5-amino-4-imidazolecarboxamide <=> Tetrahydrofolate + 1-(5'-Phosphoribosyl)-5-formamido-4-imidazolecarboxamide (R04560, EC 2.1.2.3). Catalysed by phosphoribosylaminoimidazolecarboxamide formyltransferase / IMP cyclohydrolase: purH.
(2S,3S)-3-Hydroxy-2-methylbutanoyl-CoA <=> 2-Methylacetoacetyl-CoA. (2S,3S)-3-Hydroxy-2-methylbutanoyl-CoA + NAD+ <=> 2-Methylacetoacetyl-CoA + NADH + H+ (R04203, EC 1.1.1.35). Catalysed by 3-hydroxyacyl-CoA dehydrogenase / enoyl-CoA hydratase / 3-hydroxybutyryl-CoA epimerase: fadJ.
(2S,3S)-3-Hydroxy-2-methylbutanoyl-CoA <=> 2-Methylbut-2-enoyl-CoA. (2S,3S)-3-Hydroxy-2-methylbutanoyl-CoA <=> 2-Methylbut-2-enoyl-CoA + H2O (R04204, EC 4.2.1.17). Catalysed by 3-hydroxyacyl-CoA dehydrogenase / enoyl-CoA hydratase / 3-hydroxybutyryl-CoA epimerase: fadJ.
2-Octaprenyl-6-methoxy-1,4-benzoquinone <=> 2-Octaprenyl-3-methyl-6-methoxy-1,4-benzoquinone. 2-Octaprenyl-6-methoxy-1,4-benzoquinone + S-Adenosyl-L-methionine <=> 2-Octaprenyl-3-methyl-6-methoxy-1,4-benzoquinone + S-Adenosyl-L-homocysteine (R04990). Catalysed by demethylmenaquinone methyltransferase / 2-methoxy-6-polyprenyl-1,4-benzoquinol methylase: ubiE_3.
UDP-glucose <=> D-Glucose 1-phosphate. UTP + D-Glucose 1-phosphate <=> Diphosphate + UDP-glucose (R00289, EC 2.7.7.9). Catalysed by UTP--glucose-1-phosphate uridylyltransferase: gtaB (K227x_00100).
D-Fructose <=> D-Fructose 6-phosphate. ATP + D-Fructose <=> ADP + D-Fructose 6-phosphate (R00760, EC 2.7.1.4). Catalysed by fructokinase: hldE (K227x_06030).
UDP-glucose <=> Sucrose 6'-phosphate. UDP-glucose + D-Fructose 6-phosphate <=> UDP + Sucrose 6'-phosphate (R00766, EC 2.4.1.14). Catalysed by sucrose-phosphate synthase: mfpsA (K227x_26780).
Sucrose 6'-phosphate <=> Sucrose. Sucrose 6'-phosphate + H2O <=> Sucrose + Orthophosphate (R00805, EC 3.1.3.24). Catalysed by sucrose-6-phosphatase: mfppA (K227x_26760).
Sucrose <=> D-Fructose. Sucrose + H2O <=> D-Fructose + D-Glucose (R00801, EC 3.2.1.20). Catalysed by alpha-glucosidase: malL (K227x_33010).
Prephytoene diphosphate <=> all-trans-Phytoene + Diphosphate (R07270, EC 2.5.1.32). Catalysed by 15-cis-phytoene synthase: crtB_2.
Enzyme N6-(dihydrolipoyl)lysine + NAD+ <=> Enzyme N6-(lipoyl)lysine + NADH + H+ (R07618, EC 1.8.1.4). Catalysed by dihydrolipoyl dehydrogenase: lpdA, lpdG.

## Other genes on the map
ppdK (K227x_15240): Pyruvate, phosphate dikinase [K01006; EC 2.7.9.1]

## Modules complete in this genome
Valine/isoleucine biosynthesis, pyruvate => valine / 2-oxobutanoate => isoleucine (M00019)
Cysteine biosynthesis, serine => cysteine (M00021)
Shikimate pathway, phosphoenolpyruvate + erythrose-4P => chorismate (M00022)
Tryptophan biosynthesis, chorismate => tryptophan (M00023)
Histidine biosynthesis, PRPP => histidine (M00026)
Lycopene biosynthesis, geranylgeranyl-PP => lycopene (M00097)
Leucine biosynthesis, 2-oxoisovalerate => 2-oxoisocaproate (M00432)

## Related pathways
Glycolysis / Gluconeogenesis; Citrate cycle (TCA cycle); Pentose phosphate pathway; Ascorbate and aldarate metabolism; Ubiquinone and other terpenoid-quinone biosynthesis; Arginine biosynthesis; Purine metabolism; Alanine, aspartate and glutamate metabolism; Glycine, serine and threonine metabolism; Monobactam biosynthesis; Cysteine and methionine metabolism; Valine, leucine and isoleucine degradation; Valine, leucine and isoleucine biosynthesis; Lysine biosynthesis; Carbapenem biosynthesis; Histidine metabolism; Tryptophan metabolism; Phenylalanine, tyrosine and tryptophan biosynthesis; Novobiocin biosynthesis; Phosphonate and phosphinate metabolism; Cyanoamino acid metabolism; Starch and sucrose metabolism; Streptomycin biosynthesis; Polyketide sugar unit biosynthesis; Acarbose and validamycin biosynthesis; Glycerophospholipid metabolism; Glyoxylate and dicarboxylate metabolism; Butanoate metabolism; Riboflavin metabolism; Pantothenate and CoA biosynthesis; Porphyrin metabolism; Terpenoid backbone biosynthesis; Carotenoid biosynthesis; Sesquiterpenoid and triterpenoid biosynthesis; Biosynthesis of various antibiotics; Biosynthesis of various plant secondary metabolites
